161 (SBRG/bigg_models): Transport, Outer Membrane Porin (part 1 of 2)
Organism: an organism or community that the file does not name
271 reactions and 3 genes.

reaction | equation | compartment | EC | gene rule | PMID
(R)-Propane-1,2-diol transport via diffusion (extracellular to periplasm) | (R)-Propane-1,2-diol [extracellular] <-> (R)-Propane-1,2-diol [periplasm] | several | - | SDY_2328 or SDY_0861 | -
(S)-Propane-1,2-diol transport via diffusion (extracellular to periplasm) | (S)-Propane-1,2-diol [extracellular] <-> (S)-Propane-1,2-diol [periplasm] | several | - | SDY_2328 or SDY_0861 | -
23cAMP transport via diffusion (extracellular to periplasm) | 2',3'-Cyclic AMP [extracellular] <-> 2',3'-Cyclic AMP [periplasm] | several | - | SDY_2328 or SDY_0861 | -
23cCMP transport via diffusion (extracellular to periplasm) | 2',3'-Cyclic CMP [extracellular] <-> 2',3'-Cyclic CMP [periplasm] | several | - | SDY_2328 or SDY_0861 | -
23cGMP transport via diffusion (extracellular to periplasm) | 2',3'-Cyclic GMP [extracellular] <-> 2',3'-Cyclic GMP [periplasm] | several | - | SDY_2328 or SDY_0861 | -
23cUMP transport via diffusion (extracellular to periplasm) | 2',3'-Cyclic UMP [extracellular] <-> 2',3'-Cyclic UMP [periplasm] | several | - | SDY_2328 or SDY_0861 | -
2,3-diaminopropionate transport via diffusion | 2,3-diaminopropionate [extracellular] <-> 2,3-diaminopropionate [periplasm] | several | - | SDY_2328 or SDY_0861 | -
Meso-2,6-Diaminoheptanedioate transport via diffusion (extracellular to periplasm) | meso-2,6-Diaminoheptanedioate [extracellular] <-> meso-2,6-Diaminoheptanedioate [periplasm] | several | - | SDY_2328 or SDY_0861 | -
Dihydroxyphenylacetaldehyde transport via diffusion (extracellular to periplasm) | 3,4-Dihydroxyphenylacetaldehyde [extracellular] <-> 3,4-Dihydroxyphenylacetaldehyde [periplasm] | several | - | SDY_2328 or SDY_0861 | -
3AMP transport via diffusion (extracellular to periplasm) | 3'-AMP [extracellular] <-> 3'-AMP [periplasm] | several | - | SDY_2328 or SDY_0861 | -
3CMP transport via diffusion (extracellular to periplasm) | 3'-cmp [extracellular] <-> 3'-cmp [periplasm] | several | - | SDY_2328 or SDY_0861 | -
3GMP transport via diffusion (extracellular to periplasm) | 3'-GMP [extracellular] <-> 3'-GMP [periplasm] | several | - | SDY_2328 or SDY_0861 | -
3-hydroxypropionate transport via diffusion (extracellular to periplasm) | 3-Hydroxypropanoate [extracellular] <-> 3-Hydroxypropanoate [periplasm] | several | - | SDY_2328 or SDY_0861 | -
Agmatine transport via diffusion (extracellular to periplasm) | Agmatine [extracellular] <-> Agmatine [periplasm] | several | - | SDY_2328 or SDY_0861 | -
LalaDgluMdap (tripeptide) transport via diffusion (extracellular to periplasm) | L-alanine-D-glutamate-meso-2,6-diaminoheptanedioate [extracellular] <-> L-alanine-D-glutamate-meso-2,6-diaminoheptanedioate [periplasm] | several | - | SDY_2328 or SDY_0861 | -
3UMP transport via diffusion (extracellular to periplasm) | 3'-UMP [extracellular] <-> 3'-UMP [periplasm] | several | - | SDY_2328 or SDY_0861 | -
4-hydroxyphenylacetaldehyde transport via diffusion (extracellular to periplasm) | 4-Hydroxyphenylacetaldehyde [extracellular] <-> 4-Hydroxyphenylacetaldehyde [periplasm] | several | - | SDY_2328 or SDY_0861 | -
LalaDgluMdapDala (pentapeptide) transport via diffusion (extracellular to periplasm) | L-alanine-D-glutamate-meso-2,6-diaminoheptanedioate-D-alanine [extracellular] <-> L-alanine-D-glutamate-meso-2,6-diaminoheptanedioate-D-alanine [periplasm] | several | - | SDY_2328 or SDY_0861 | -
5-Dehydro-D-gluconate transport via diffusion (extracellular to periplasm) | 5-Dehydro-D-gluconate [extracellular] <-> 5-Dehydro-D-gluconate [periplasm] | several | - | SDY_2328 or SDY_0861 | -
5-Methylthio-D-ribose transport via proton diffusion (extracellular to periplasm) | 5-Methylthio-D-ribose [extracellular] <-> 5-Methylthio-D-ribose [periplasm] | several | - | SDY_2328 or SDY_0861 | -
4-aminobutyrate transport via diffusion (extracellular to periplasm) | 4-Aminobutanoate [extracellular] <-> 4-Aminobutanoate [periplasm] | several | - | SDY_2328 or SDY_0861 | -
Acetoacetate transport via diffusion (extracellular to periplasm) | Acetoacetate [extracellular] <-> Acetoacetate [periplasm] | several | - | SDY_2328 or SDY_0861 | -
Acetaldehyde transport via diffusion (extracellular to periplasm) | Acetaldehyde [extracellular] <-> Acetaldehyde [periplasm] | several | - | SDY_2328 or SDY_0861 | -
N-acetyl-D-galactosamine 1-phosphate transport via diffusion (extracellular to periplasm) | N-Acetyl-D-galactosamine 1-phosphate [extracellular] <-> N-Acetyl-D-galactosamine 1-phosphate [periplasm] | several | - | SDY_2328 or SDY_0861 | -
N-acetyl-D-galactosamine transport via diffusion (extracellular to periplasm) | N-Acetyl-D-galactosamine [extracellular] <-> N-Acetyl-D-galactosamine [periplasm] | several | - | SDY_2328 or SDY_0861 | -
N-acetyl-D-glucosamine 1-phosphate transport via diffusion (extracellular to periplasm) | N-Acetyl-D-glucosamine 1-phosphate [extracellular] <-> N-Acetyl-D-glucosamine 1-phosphate [periplasm] | several | - | SDY_2328 or SDY_0861 | -
N-Acetyl-D-glucosamine transport via diffusion (extracellular to periplasm) | N-Acetyl-D-glucosamine [extracellular] <-> N-Acetyl-D-glucosamine [periplasm] | several | - | SDY_2328 or SDY_0861 | -
N-acetyl-D-mannosamine transport via diffusion (extracellular to periplasm) | N-Acetyl-D-mannosamine [extracellular] <-> N-Acetyl-D-mannosamine [periplasm] | several | - | SDY_2328 or SDY_0861 | -
N-acetylmuramate transport via diffusion (extracellular to periplasm) | N-Acetylmuramate [extracellular] -> N-Acetylmuramate [periplasm] | several | - | SDY_2328 or SDY_0861 | -
O-Acetyl-L-serine transport via diffusion (extracellular to periplasm) | O-Acetyl-L-serine [extracellular] <-> O-Acetyl-L-serine [periplasm] | several | - | SDY_0861 or SDY_2328 | -
Acetate transport via diffusion (extracellular to periplasm) | Acetate [extracellular] <-> Acetate [periplasm] | several | - | SDY_2328 or SDY_0861 | -
Adenine transport via diffusion (extracellular to periplasm) | Adenine [extracellular] <-> Adenine [periplasm] | several | - | SDY_2328 or SDY_0861 | -
Alpha-ketoglutarate transport via diffusion (extracellular to periplasm) | 2-Oxoglutarate [extracellular] <-> 2-Oxoglutarate [periplasm] | several | - | SDY_2328 or SDY_0861 | -
D-alanyl-D-alanine (DalaDala) transport via diffusion (extracellular to periplasm) | D-Alanyl-D-alanine [extracellular] <-> D-Alanyl-D-alanine [periplasm] | several | - | SDY_2328 or SDY_0861 | -
L-alanine transport via diffusion (extracellular to periplasm) | L-Alanine [extracellular] <-> L-Alanine [periplasm] | several | - | SDY_2328 or SDY_0861 | -
Allantoin transport via diffusion (extracellular to periplasm) | Allantoin [extracellular] <-> Allantoin [periplasm] | several | - | SDY_2328 or SDY_0861 | -
Allose transport via diffusion (extracellular to periplasm) | D-Allose [extracellular] <-> D-Allose [periplasm] | several | - | SDY_2328 or SDY_0861 | -
AMP transport via diffusion (extracellular to periplasm) | AMP [extracellular] <-> AMP [periplasm] | several | - | SDY_0861 or SDY_2328 | -
GlcNAc-anhMurNAc transport via diffusion (extracellular to periplasm) | N-Acetyl-D-glucosamine(anhydrous)N-Acetylmuramic acid [extracellular] <-> N-Acetyl-D-glucosamine(anhydrous)N-Acetylmuramic acid [periplasm] | several | - | SDY_2328 or SDY_0861 | -
Arbutin transport via diffusion (extracellular to periplasm) | Arbutin [extracellular] -> Arbutin [periplasm] | several | - | SDY_0861 or SDY_2328 | -
L-arabinose transport via diffusion (extracellular to periplasm) | L-Arabinose [extracellular] <-> L-Arabinose [periplasm] | several | - | SDY_2328 or SDY_0861 | -
L-arginine transport via diffusion (extracellular to periplasm) | L-Arginine [extracellular] <-> L-Arginine [periplasm] | several | - | SDY_2328 or SDY_0861 | -
L-ascorbate transport via diffusion (extracellular to periplasm) | L-Ascorbate [extracellular] <-> L-Ascorbate [periplasm] | several | - | SDY_2328 or SDY_0861 | -
L-asparagine transport via diffusion (extracellular to periplasm) | L-Asparagine [extracellular] <-> L-Asparagine [periplasm] | several | - | SDY_2328 or SDY_0861 | -
Arsenite transport via diffusion (extracellular to periplasm) | arsenite [extracellular] <-> arsenite [periplasm] | several | - | SDY_2328 or SDY_0861 | -
L-aspartate transport via diffusion (extracellular to periplasm) | L-Aspartate [extracellular] <-> L-Aspartate [periplasm] | several | - | SDY_2328 or SDY_0861 | -
Beta-alanine transport via diffusion (extracellular to periplasm) | beta-Alanine [extracellular] <-> beta-Alanine [periplasm] | several | - | SDY_2328 or SDY_0861 | -
Biotin transport via diffusion (extracellular to periplasm) | Biotin [extracellular] <-> Biotin [periplasm] | several | - | SDY_0861 or SDY_2328 | -
Butanesulfonate transport via diffusion (extracellular to periplasm) | butanesulfonate [extracellular] <-> butanesulfonate [periplasm] | several | - | SDY_2328 or SDY_0861 | -
Butyrate transport via diffusion (extracellular to periplasm) | Butyrate (n-C4:0) [extracellular] <-> Butyrate (n-C4:0) [periplasm] | several | - | SDY_2328 or SDY_0861 | -
Calcium (Ca+2) transport via diffusion (extracellular to periplasm) | Calcium [extracellular] <-> Calcium [periplasm] | several | 3.6.3.8 | SDY_2328 or SDY_0861 | -
Cadmium (Cd+2) transport via diffusion (extracellular to periplasm) | Cadmium [extracellular] <-> Cadmium [periplasm] | several | - | SDY_2328 or SDY_0861 | -
L-Cysteinylglycine transport via diffusion (extracellular to periplasm) | Cys-Gly [extracellular] <-> Cys-Gly [periplasm] | several | - | SDY_2328 or SDY_0861 | -
Choline transport via diffusion (extracellular to periplasm) | Choline [extracellular] <-> Choline [periplasm] | several | - | SDY_2328 or SDY_0861 | -
Chitobiose transport via diffusion (extracellular to periplasm) | N,N'-diacetylchitobiose [extracellular] <-> N,N'-diacetylchitobiose [periplasm] | several | - | SDY_0861 or SDY_2328 | -
Citrate transport via diffusion (extracellular to periplasm) | Citrate [extracellular] <-> Citrate [periplasm] | several | - | SDY_2328 or SDY_0861 | -
Chloride (Cl-1) transport via diffusion (extracellular to periplasm) | Chloride [extracellular] <-> Chloride [periplasm] | several | - | SDY_2328 or SDY_0861 | -
CMP transport via diffusion (extracellular to periplasm) | CMP [extracellular] <-> CMP [periplasm] | several | - | SDY_2328 or SDY_0861 | -
Chloramphenicol transport via diffusion (extracellular to periplasm) | Chloramphenicol [extracellular] <-> Chloramphenicol [periplasm] | several | - | SDY_0861 or SDY_2328 | -
CO2 transport via diffusion (extracellular to periplasm) | CO2 [extracellular] <-> CO2 [periplasm] | several | - | SDY_2328 or SDY_0861 | -
Cobalt (Co+2) transport via diffusion (extracellular to periplasm) | Co2+ [extracellular] <-> Co2+ [periplasm] | several | - | SDY_2328 or SDY_0861 | -
D-carnitine transport via diffusion (extracellular to periplasm) | D-Carnitine [extracellular] <-> D-Carnitine [periplasm] | several | - | SDY_0861 or SDY_2328 | -
L-carnitine transport via diffusion (extracellular to periplasm) | L-Carnitine [extracellular] <-> L-Carnitine [periplasm] | several | - | SDY_2328 or SDY_0861 | -
Cytosine transport via diffusion (extracellular to periplasm) | Cytosine [extracellular] <-> Cytosine [periplasm] | several | - | SDY_2328 or SDY_0861 | -
Copper (Cu+2) transport via diffusion (extracellular to periplasm) | Cu2+ [extracellular] <-> Cu2+ [periplasm] | several | - | SDY_0861 or SDY_2328 | -
Copper (Cu+1) transport via diffusion (extracellular to periplasm) | Cu+ [extracellular] <-> Cu+ [periplasm] | several | - | SDY_2328 or SDY_0861 | -
Cyanide transport via diffusion (extracellular to periplasm) | Hydrogen cyanide [extracellular] <-> Hydrogen cyanide [periplasm] | several | - | SDY_2328 or SDY_0861 | -
Cyanate transport via diffusion (extracellular to periplasm) | Cyanate [extracellular] <-> Cyanate [periplasm] | several | - | SDY_2328 or SDY_0861 | -
D-cysteine transport via diffusion (extracellular to periplasm) | D-Cysteine [extracellular] <-> D-Cysteine [periplasm] | several | - | SDY_2328 or SDY_0861 | -
L-cysteine transport via diffusion (extracellular to periplasm) | L-Cysteine [extracellular] <-> L-Cysteine [periplasm] | several | - | SDY_2328 or SDY_0861 | -
Cytidine transport via diffusion (extracellular to periplasm) | Cytidine [extracellular] <-> Cytidine [periplasm] | several | - | SDY_2328 or SDY_0861 | -
D-LACtex | D-Lactate [extracellular] <-> D-Lactate [periplasm] | several | - | SDY_2328 or SDY_0861 | -
D-Alanine transport via diffusion (extracellular to periplasm) | D-Alanine [extracellular] <-> D-Alanine [periplasm] | several | - | SDY_2328 or SDY_0861 | -
DAMP transport via diffusion (extracellular to periplasm) | dAMP [extracellular] <-> dAMP [periplasm] | several | - | SDY_2328 or SDY_0861 | -
1,5-Diaminopentane transport via diffusion (extracellular to periplasm) | 1,5-Diaminopentane [extracellular] <-> 1,5-Diaminopentane [periplasm] | several | - | SDY_2328 or SDY_0861 | -
Decanoate transport via diffusion (extracellular to periplasm) | Decanoate (n-C10:0) [extracellular] <-> Decanoate (n-C10:0) [periplasm] | several | - | SDY_2328 or SDY_0861 | -
DCMP transport via diffusion (extracellular to periplasm) | dCMP [extracellular] <-> dCMP [periplasm] | several | - | SDY_2328 or SDY_0861 | -
2-dehydro-3-deoxy-D-gluconate transport via diffusion (extracellular to periplasm) | 2-Dehydro-3-deoxy-D-gluconate [extracellular] <-> 2-Dehydro-3-deoxy-D-gluconate [periplasm] | several | - | SDY_2328 or SDY_0861 | -
DGMP transport via diffusion (extracellular to periplasm) | dGMP [extracellular] <-> dGMP [periplasm] | several | - | SDY_2328 or SDY_0861 | -
Deoxyguanosine transport via diffusion (extracellular to periplasm) | Deoxyguanosine [extracellular] <-> Deoxyguanosine [periplasm] | several | - | SDY_2328 or SDY_0861 | -
Dihydroxyacetone transport via diffusion (extracellular to periplasm) | Dihydroxyacetone [extracellular] <-> Dihydroxyacetone [periplasm] | several | - | SDY_2328 or SDY_0861 | -
DIMP transport via diffusion (extracellular to periplasm) | dIMP [extracellular] <-> dIMP [periplasm] | several | - | SDY_2328 or SDY_0861 | -
Deoxyinosine transport via diffusion (extracellular to periplasm) | Deoxyinosine [extracellular] <-> Deoxyinosine [periplasm] | several | - | SDY_2328 or SDY_0861 | -
Dimethyl sulfoxide transport via diffusion (extracellular to periplasm) | Dimethyl sulfoxide [extracellular] <-> Dimethyl sulfoxide [periplasm] | several | - | SDY_2328 or SDY_0861 | -
Dimethyl sulfide transport via diffusion (extracellular to periplasm) | Dimethyl sulfide [extracellular] <-> Dimethyl sulfide [periplasm] | several | - | SDY_2328 or SDY_0861 | -
Dopamine transport via diffusion (extracellular to periplasm) | Dopamine [extracellular] <-> Dopamine [periplasm] | several | - | SDY_2328 or SDY_0861 | -
Doxorubicin transport via diffusion (extracellular to periplasm) | doxorubicin [extracellular] <-> doxorubicin [periplasm] | several | - | SDY_0861 or SDY_2328 | -
D-serine transport via diffusion (extracellular to periplasm) | D-Serine [extracellular] <-> D-Serine [periplasm] | several | - | SDY_2328 or SDY_0861 | -
DTMP transport via diffusion (extracellular to periplasm) | dTMP [extracellular] <-> dTMP [periplasm] | several | - | SDY_2328 or SDY_0861 | -
DUMP transport via diffusion (extracellular to periplasm) | dUMP [extracellular] <-> dUMP [periplasm] | several | - | SDY_2328 or SDY_0861 | -
Ethanolamine transport via diffusion (extracellular) | Ethanolamine [extracellular] <-> Ethanolamine [periplasm] | several | - | SDY_2328 or SDY_0861 | -
Ethanesulfonate transport via diffusion (extracellular to periplasm) | ethanesulfonate [extracellular] <-> ethanesulfonate [periplasm] | several | - | SDY_2328 or SDY_0861 | -
Ethanol transport via diffusion (extracellular to periplasm) | Ethanol [extracellular] <-> Ethanol [periplasm] | several | - | SDY_2328 or SDY_0861 | -
Fructose 6-phosphate transport via diffusion (extracellular to periplasm) | D-Fructose 6-phosphate [extracellular] <-> D-Fructose 6-phosphate [periplasm] | several | - | SDY_2328 or SDY_0861 | -
Formaldehyde transport via diffusion (extracellular to periplasm) | Formaldehyde [extracellular] <-> Formaldehyde [periplasm] | several | - | SDY_2328 or SDY_0861 | -
Iron (II) transport via diffusion (extracellular to periplasm) | Fe2+ [extracellular] <-> Fe2+ [periplasm] | several | - | SDY_2328 or SDY_0861 | -
Iron (III) transport via diffusion (extracellular to periplasm) | Fe3+ [extracellular] <-> Fe3+ [periplasm] | several | - | SDY_2328 or SDY_0861 | -
Formate transport via diffusion (extracellular to periplasm) | Formate [extracellular] <-> Formate [periplasm] | several | - | SDY_2328 or SDY_0861 | -
Fructoselysine transporter via diffusion (extracellular) | fructoselysine [extracellular] <-> fructoselysine [periplasm] | several | - | SDY_2328 or SDY_0861 | -
D-fructuronate transport via diffusion (extracellular) | D-Fructuronate [extracellular] <-> D-Fructuronate [periplasm] | several | - | SDY_2328 or SDY_0861 | -
D-fructose transport via diffusion (extracellular to periplasm) | D-Fructose [extracellular] <-> D-Fructose [periplasm] | several | - | SDY_2328 or SDY_0861 | -
L-fucose transport via diffusion (extracellular to periplasm) | L-Fucose [extracellular] <-> L-Fucose [periplasm] | several | - | SDY_2328 or SDY_0861 | -
Fumarate transport via diffusion (extracellular to periplasm) | Fumarate [extracellular] <-> Fumarate [periplasm] | several | - | SDY_2328 or SDY_0861 | -
Fusidic acid transport via diffusion (extracellular to periplasm) | fusidic acid [extracellular] <-> fusidic acid [periplasm] | several | - | SDY_0861 or SDY_2328 | -
D-glucose 1-phosphate transport via diffusion | D-Glucose 1-phosphate [extracellular] <-> D-Glucose 1-phosphate [periplasm] | several | - | SDY_2328 or SDY_0861 | -
Glycero-3-phosphocholine transport via diffusion (extracellular to periplasm) | sn-Glycero-3-phosphocholine [extracellular] <-> sn-Glycero-3-phosphocholine [periplasm] | several | - | SDY_2328 or SDY_0861 | -
Glycero-3-phosphoethanolamine transport via diffusion (extracellular to periplasm) | sn-Glycero-3-phosphoethanolamine [extracellular] <-> sn-Glycero-3-phosphoethanolamine [periplasm] | several | - | SDY_2328 or SDY_0861 | -
Glycerophoglycerol transport via diffusion (extracellular to periplasm) | Glycerophosphoglycerol [extracellular] <-> Glycerophosphoglycerol [periplasm] | several | - | SDY_2328 or SDY_0861 | -
Glycero-3-phospho-1-inositol transport via diffusion (extracellular to periplasm) | sn-Glycero-3-phospho-1-inositol [extracellular] <-> sn-Glycero-3-phospho-1-inositol [periplasm] | several | - | SDY_2328 or SDY_0861 | -
Glycerophosphserine transport via diffusion (extracellular to periplasm) | Glycerophosphoserine [extracellular] <-> Glycerophosphoserine [periplasm] | several | - | SDY_2328 or SDY_0861 | -
Glucose 6-phosphate transport via diffusion (extracellular to periplasm) | D-Glucose 6-phosphate [extracellular] <-> D-Glucose 6-phosphate [periplasm] | several | - | SDY_2328 or SDY_0861 | -
D-galactose 1-phosphate transport via diffusion (extracellular to periplasm) | alpha-D-Galactose 1-phosphate [extracellular] <-> alpha-D-Galactose 1-phosphate [periplasm] | several | - | SDY_2328 or SDY_0861 | -
Beta D-galactose transport via diffusion (extracellular to periplasm) | beta D-Galactose [extracellular] <-> beta D-Galactose [periplasm] | several | - | SDY_2328 or SDY_0861 | -
L-galactonate transport via diffusion (extracellular to periplasm) | L-Galactonate [extracellular] <-> L-Galactonate [periplasm] | several | - | SDY_0861 or SDY_2328 | -
D-galactonate transport via diffusion (extracellular to periplasm) | D-Galactonate [extracellular] <-> D-Galactonate [periplasm] | several | - | SDY_2328 or SDY_0861 | -
D-galactarte transport via diffusion (extracellular to periplasm) | D-Galactarate [extracellular] <-> D-Galactarate [periplasm] | several | - | SDY_2328 or SDY_0861 | -
Galactitol transport via diffusion (extracellular to periplasm) | Galactitol [extracellular] <-> Galactitol [periplasm] | several | - | SDY_2328 or SDY_0861 | -
D-galacturonate transport via diffusion (extracellular to periplasm) | D-Galacturonate [extracellular] <-> D-Galacturonate [periplasm] | several | - | SDY_2328 or SDY_0861 | -
D-galactose transport via diffusion (extracellular to periplasm) | D-Galactose [extracellular] <-> D-Galactose [periplasm] | several | - | SDY_2328 or SDY_0861 | -
D-glucosamine 6-phosphate transport via diffusion (extracellular to periplasm) | D-Glucosamine 6-phosphate [extracellular] <-> D-Glucosamine 6-phosphate [periplasm] | several | - | SDY_2328 or SDY_0861 | -
D-glucosamine transport via diffusion (extracellular to periplasm) | D-Glucosamine [extracellular] <-> D-Glucosamine [periplasm] | several | - | SDY_2328 or SDY_0861 | -
Gamma-butyrobetaine transport via diffusion (extracellular to periplasm) | gamma-butyrobetaine [extracellular] <-> gamma-butyrobetaine [periplasm] | several | - | SDY_2328 or SDY_0861 | -
GDP transport via diffusion (extracellular to periplasm) | GDP [extracellular] <-> GDP [periplasm] | several | - | SDY_0861 or SDY_2328 | -
D-gluconate transport via diffusion (extracellular to periplasm) | D-Gluconate [extracellular] <-> D-Gluconate [periplasm] | several | - | SDY_2328 or SDY_0861 | -
D-glucarate transport via diffusion (extracellular to periplasm) | D-Glucarate [extracellular] <-> D-Glucarate [periplasm] | several | - | SDY_2328 or SDY_0861 | -
D-glucuronate 1-phosphate transport via diffusion (extracellular to periplasm) | D-Glucuronate 1-phosphate [extracellular] <-> D-Glucuronate 1-phosphate [periplasm] | several | - | SDY_2328 or SDY_0861 | -
D-glucuronat transport via diffusion (extracellular to periplasm) | D-Glucuronate [extracellular] <-> D-Glucuronate [periplasm] | several | - | SDY_2328 or SDY_0861 | -
Glucose transport via diffusion (extracellular to periplasm) | D-Glucose [extracellular] <-> D-Glucose [periplasm] | several | - | SDY_2328 or SDY_0861 | -
L-glutamine transport via diffusion (extracellular to periplasm) | L-Glutamine [extracellular] <-> L-Glutamine [periplasm] | several | - | SDY_2328 or SDY_0861 | -
L-glutamate transport via diffusion (extracellular to periplasm) | L-Glutamate [extracellular] <-> L-Glutamate [periplasm] | several | - | SDY_2328 or SDY_0861 | -
Glyceraldehyde transport via diffusion (extracellular to periplasm) | D-Glyceraldehyde [extracellular] <-> D-Glyceraldehyde [periplasm] | several | - | SDY_2328 or SDY_0861 | -
Glycine betaine transport via diffusion (extracellular to periplasm) | Glycine betaine [extracellular] <-> Glycine betaine [periplasm] | several | - | SDY_2328 or SDY_0861 | -
Glycerol-2-phosphate transport via diffusion (extracellular to periplasm) | Glycerol 2-phosphate [extracellular] <-> Glycerol 2-phosphate [periplasm] | several | - | SDY_0861 or SDY_2328 | -